# Cardiolipin Biosynthesis CL(i-13:0/i-20:0/a-15:0/a-15:0) (SMP0059540, PW060479)

Organism: Homo sapiens
Category: Disease

## Description
Cardiolipin (CL) is an important component of the inner mitochondrial membrane where it constitutes about 20% of the total lipid composition. It is essential for the optimal function of numerous enzymes that are involved in mitochondrial energy metabolism. (Wikipedia) Cardiolipin biosynthesis occurs mainly in the mitochondria, but there also exists an alternative synthesis route for CDP-diacylglycerol that takes place in the endoplasmic reticulum. This second route may supplement this pathway. All membrane-localized enzymes are coloured dark green in the image. First, dihydroxyacetone phosphate (or glycerone phosphate) from glycolysis is used by the cytosolic enzyme glycerol-3-phosphate dehydrogenase [NAD(+)] to synthesize sn-glycerol 3-phosphate. Second, the mitochondrial outer membrane enzyme glycerol-3-phosphate acyltransferase esterifies an acyl-group to the sn-1 position of sn-glycerol 3-phosphate to form 1-acyl-sn-glycerol 3-phosphate (lysophosphatidic acid or LPA). Third, the enzyme 1-acyl-sn-glycerol-3-phosphate acyltransferase converts LPA into phosphatidic acid (PA or 1,2-diacyl-sn-glycerol 3-phosphate) by esterifying an acyl-group to the sn-2 position of the glycerol backbone. PA is then transferred to the inner mitochondrial membrane to continue cardiolipin synthesis. Fourth, magnesium-dependent phosphatidate cytidylyltransferase catalyzes the conversion of PA into CDP-diacylglycerol. Fifth, CDP-diacylglycerol--glycerol-3-phosphate 3-phosphatidyltransferase synthesizes phosphatidylglycerophosphate (PGP). Sixth, phosphatidylglycerophosphatase and protein-tyrosine phosphatase dephosphorylates PGP to form phosphatidylglycerol (PG). Last, cardiolipin synthase catalyzes the synthesis of cardiolipin by transferring a phosphatidyl group from a second CDP-diacylglycerol to PG. It requires a divalent metal cation cofactor. Newly synthesized cardiolipins undergo remodeling, a process carried out by the enzyme tafazzin. A mutated tafazzin gene disrupts this post-synthetic remodeling and causes Barth syndrome (BTHS), an X-linked human disease (PMID: 16973164). BTHS patients seem to lack acyl specificity and consequently, many potential cardiolipin species can exist (PMID: 16226238).

## Reactions and transport
1. NADH + Dihydroxyacetone phosphate + Hydrogen Ion => NAD + Glycerol 3-phosphate; catalyst: Glycerol-3-phosphate dehydrogenase [NAD(+)], cytoplasmic (GPD1)
2. Isotridecanoyl-CoA + Glycerol 3-phosphate => Coenzyme A + LPA(i-13:0/0:0); catalyst: Glycerol-3-phosphate acyltransferase 1, mitochondrial (GPAM)
3. LPA(i-13:0/0:0) + Isoeicosanoyl-CoA => Coenzyme A + PA(i-13:0/i-20:0); catalyst: 1-acyl-sn-glycerol-3-phosphate acyltransferase epsilon (AGPAT5)
4. Cytidine triphosphate + PA(i-13:0/i-20:0) => CDP-DG(i-13:0/i-20:0) + Pyrophosphate; catalyst: Phosphatidate cytidylyltransferase 2 (CDS2); EC 2.7.7.41
5. CDP-DG(i-13:0/i-20:0) + Glycerol 3-phosphate => Cytidine monophosphate + PGP(i-13:0/i-20:0); catalyst: CDP-diacylglycerol--glycerol-3-phosphate 3-phosphatidyltransferase, mitochondrial (PGS1); EC 2.7.8.5
6. Water + PGP(i-13:0/i-20:0) => PG(i-13:0/i-20:0) + Phosphate; catalyst: Phosphatidylglycerophosphatase and protein-tyrosine phosphatase 1 (PTPMT1)
7. PG(i-13:0/i-20:0) + CDP-DG(a-15:0/a-15:0) => CL(i-13:0/i-20:0/a-15:0/a-15:0) + Cytidine monophosphate; catalyst: Cardiolipin synthase (CRLS1)

## Linked pathways
Glycolysis via Dihydroxyacetone phosphate

## Proteins
Phosphatidate cytidylyltransferase 2 (CDS2, O95674); Cardiolipin synthase (CRLS1, Q9UJA2); CDP-diacylglycerol--glycerol-3-phosphate 3-phosphatidyltransferase, mitochondrial (PGS1, Q32NB8); Glycerol-3-phosphate acyltransferase 1, mitochondrial (GPAM, Q9HCL2); Glycerol-3-phosphate dehydrogenase [NAD(+)], cytoplasmic (GPD1, P21695); Phosphatidylglycerophosphatase and protein-tyrosine phosphatase 1 (PTPMT1, Q8WUK0); 1-acyl-sn-glycerol-3-phosphate acyltransferase epsilon (AGPAT5, Q9NUQ2)

## Metabolites
CDP-DG(a-15:0/a-15:0); CDP-DG(i-13:0/i-20:0); CL(i-13:0/i-20:0/a-15:0/a-15:0); Coenzyme A; Cytidine monophosphate; Cytidine triphosphate; Dihydroxyacetone phosphate; Glycerol 3-phosphate; Hydrogen Ion; Isoeicosanoyl-CoA; Isotridecanoyl-CoA; LPA(i-13:0/0:0); NAD; NADH; PA(i-13:0/i-20:0); PG(i-13:0/i-20:0); PGP(i-13:0/i-20:0); Phosphate; Pyrophosphate; Water

## References
PMID 16678169, PMID 21173190, PMID 22409430, PMID 18238778, PMID 16460752, PMID 24549054, PMID 7772607, PMID 14702039, PMID 17974005